One subsystem of Mycoplasmoidaceae_MAG_01_testmultiplegenomes (TheMEMOLab/SalmonMicrobialGenomeAtlas_SMGA), a genome-scale metabolic model of an organism or community that the file does not name: 15 reactions and 1 gene.

1. Hexadecanoyl(palmitoyl)-glycerol-3-phosphate O-acyltransferase
   Glycerol 3-phosphate + fa6coa,Iso-C16:0 CoA Isohexadecanoyl-CoA <=> 1-hexadecanoyl-sn-glycerol 3-phosphate + Coenzyme A  (cytosol)
   Genes: Mycoplasmoidaceae_MAG_01__testmultiplegenomes.RAST.CDS.520

2. Stearoyl-glycerol-3-phosphate O-acyltransferase
   Glycerol 3-phosphate + Stearoyl-CoA (n-C18:0CoA) => 1-octadecanoyl-sn-glycerol 3-phosphate + Coenzyme A  (cytosol)
   Genes: Mycoplasmoidaceae_MAG_01__testmultiplegenomes.RAST.CDS.520

3. Tetradecanoyl-CoA(myristoyl)-glycerol-3-phosphate O-acyltransferase
   Glycerol 3-phosphate + Tetradecanoyl-CoA (n-C14:0CoA) <=> 1-tetradecanoyl-sn-glycerol 3-phosphate + Coenzyme A  (cytosol)
   Genes: Mycoplasmoidaceae_MAG_01__testmultiplegenomes.RAST.CDS.520

4. DTDP-4-Dehydrorhamnose 3, 5-Epimerase, EC 5.1.3.13
   dTDP-4-dehydro-6-deoxy-alpha-D-glucose(2-) => dTDP-4-dehydro-6-deoxy-L-mannose(2-)  (cytosol)

5. UDP-N-acetylenolpyruvoylglucosamine reductase, EC 1.3.1.98
   proton + Nicotinamide adenine dinucleotide phosphate - reduced + UDP-N-acetyl-3-O-(1-carboxyvinyl)-D-glucosamine => Nicotinamide adenine dinucleotide phosphate + UDP-N-acetylmuramate  (cytosol)

6. UDP-N-acetylmuramoyl-L-alanine synthetase, EC 6.3.2.8
   L-alanine + ATP + UDP-N-acetylmuramate => ADP + proton + hydrogenphosphate + UDP-N-acetylmuramoyl-L-alanine  (cytosol)

7. UDP-N-acetylmuramoyl-L-alanyl-D-glutamate synthetase, EC 6.3.2.9
   ATP + D-Glutamate + UDP-N-acetylmuramoyl-L-alanine => ADP + proton + hydrogenphosphate + UDP-N-acetylmuramoyl-L-alanyl-D-glutamate  (cytosol)

8. UDP-N-acetylmuramoyl-L-alanyl-D-glutamyl-meso-2,6-diaminopimelate synthetase, EC 6.3.2.13
   meso-2,6-Diaminoheptanedioate + ATP + UDP-N-acetylmuramoyl-L-alanyl-D-glutamate => ADP + proton + hydrogenphosphate + UDP-N-acetylmuramoyl-L-alanyl-D-gamma-glutamyl-meso-2,6-diaminopimelate  (cytosol)

9. UDP-N-acetylmuramoyl-L-alanyl-D-glutamyl-meso-2,6-diaminopimeloyl-D-alanyl-D-alanine synthetase, EC 6.3.2.10
   D-Alanyl-D-alanine + ATP + UDP-N-acetylmuramoyl-L-alanyl-D-gamma-glutamyl-meso-2,6-diaminopimelate => ADP + proton + hydrogenphosphate + UDP-N-acetylmuramoyl-L-alanyl-D-glutamyl-meso-2,6-diaminopimeloyl-D-alanyl-D-alanine  (cytosol)

10. phospho-N-acetylmuramoyl-pentapeptide-transferase (meso-2,6-diaminopimelate), EC 2.7.8.13
   Undecaprenyl phosphate + UDP-N-acetylmuramoyl-L-alanyl-D-glutamyl-meso-2,6-diaminopimeloyl-D-alanyl-D-alanine => Undecaprenyl-diphospho-N-acetylmuramoyl-L-alanyl-D-glutamyl-meso-2,6-diaminopimeloyl-D-alanyl-D-alanine + UMP  (cytosol)

11. UDP-N-acetylglucosamine-N-acetylmuramyl-(pentapeptide)pyrophosphoryl-undecaprenol N-acetylglucosamine transferase, EC 2.4.1.227
   UDP-N-acetyl-alpha-D-glucosamine(2-) + Undecaprenyl-diphospho-N-acetylmuramoyl-L-alanyl-D-glutamyl-meso-2,6-diaminopimeloyl-D-alanyl-D-alanine => proton + Undecaprenyl-diphospho-N-acetylmuramoyl-(N-acetylglucosamine)-L-ala-D-glu-meso-2,6-diaminopimeloyl-D-ala-D-ala + UDP  (cytosol)

12. Peptidoglycan subunit synthesis
   Peptidoglycan polymer (n-1 subunits) + proton + Undecaprenyl-diphospho-N-acetylmuramoyl-(N-acetylglucosamine)-L-ala-D-glu-meso-2,6-diaminopimeloyl-D-ala-D-ala => Peptidoglycan polymer (n subunits) + Carbon dioxide + Undecaprenyl diphosphate  (cytosol)

13. undecaprenyl-diphosphatase
   Water + Undecaprenyl diphosphate => proton + hydrogenphosphate + Undecaprenyl phosphate  (cytosol)

14. Undecaprenyl diphosphate synthase, EC 2.5.1, 2.5.1.31, 2.5.1.
   Farnesyl diphosphate + 8 Isopentenyl diphosphate => 8 Diphosphate + Undecaprenyl diphosphate  (cytosol)

15. URFGTT, EC 2.1.1.163, 2.1.1.201
   2-Octaprenyl-6-methoxy-1,4-benzoquinone + S-Adenosyl-L-methionine => 2-Octaprenyl-3-methyl-6-methoxy-1,4-benzoquinone + S-Adenosyl-L-homocysteine + proton  (cytosol)

Subsystem: Cell wall biosynthesis